Styrene degradation in Bifidobacterium bifidum (strain S17)
Subsystem of Path2Models BMID000000140442, a genome-scale metabolic model of Bifidobacterium bifidum (strain S17). It holds 1 reaction and 1 gene.
The model assigns no subsystems; reactions are grouped by the KEGG pathway of their KEGG reaction, so a group may be only a fragment of its pathway. Arrows are two-way because the pipeline did not curate directions.

1. 4-fumarylacetoacetate fumarylhydrolase (MNXR2339_i), EC 3.7.1.2
   H2O + 4-fumarylacetoacetate(2-) <=> H(+) + acetoacetate + fumarate(2-)  (intracellular)
   Genes: MetaCyc_GH1R_317_MONOMER